A KEGG organism pathway
Organism: Pseudomonas sp. UW4 (Prokaryotes > Bacteria > other Gammaproteobacteria > Pseudomonas)
The steps and any description are KEGG's general ones. This genome's genes are matched to them by orthology.

Reaction sequence 1:
(1) Acetyl-CoA + Oxaloacetate <=> Citrate. Citrate + CoA <=> Acetyl-CoA + H2O + Oxaloacetate (R00351, EC 2.3.3.1, 2.3.3.5). Catalysed by citrate synthase: gltA (PputUW4_03806); 2-methylcitrate synthase: prpC (PputUW4_03657).
(2) Citrate <=> Isocitrate. Citrate <=> cis-Aconitate + H2O (R01325, EC 4.2.1.3). Catalysed by aconitate hydratase: acnA1 (PputUW4_03534); aconitate hydratase 2 / 2-methylisocitrate dehydratase: acnB (PputUW4_02915). Then: Isocitrate <=> cis-Aconitate + H2O (R01900, EC 4.2.1.3). Catalysed by aconitate hydratase: acnA1; aconitate hydratase 2 / 2-methylisocitrate dehydratase: acnB. Alternatively: Citrate <=> Isocitrate (R01324, EC 4.2.1.3). Catalysed by aconitate hydratase: acnA1; aconitate hydratase 2 / 2-methylisocitrate dehydratase: acnB.
(3) Isocitrate => 2-Oxoglutarate. Isocitrate + NADP+ <=> Oxalosuccinate + NADPH + H+ (R01899, EC 1.1.1.42). Catalysed by isocitrate dehydrogenase: icd1 (PputUW4_01821), icd2 (PputUW4_01822). Then: Oxalosuccinate <=> 2-Oxoglutarate + CO2 (R00268, EC 1.1.1.42). Catalysed by isocitrate dehydrogenase: icd1, icd2. Alternatively: Isocitrate + NADP+ <=> 2-Oxoglutarate + CO2 + NADPH + H+ (R00267, EC 1.1.1.42). Catalysed by isocitrate dehydrogenase: icd1, icd2.
(4) 2-Oxoglutarate + Enzyme N6-(lipoyl)lysine => [Dihydrolipoyllysine-residue succinyltransferase] S-succinyldihydrolipoyllysine. 2-Oxoglutarate + Thiamin diphosphate <=> 3-Carboxy-1-hydroxypropyl-ThPP + CO2 (R00621, EC 1.2.4.2). Catalysed by 2-oxoglutarate dehydrogenase E1 component: sucA (PputUW4_03801). Then: 3-Carboxy-1-hydroxypropyl-ThPP + Enzyme N6-(lipoyl)lysine <=> [Dihydrolipoyllysine-residue succinyltransferase] S-succinyldihydrolipoyllysine + Thiamin diphosphate (R03316, EC 1.2.4.2). Catalysed by 2-oxoglutarate dehydrogenase E1 component: sucA. Alternatively: 2-Oxoglutarate + Enzyme N6-(lipoyl)lysine <=> [Dihydrolipoyllysine-residue succinyltransferase] S-succinyldihydrolipoyllysine + CO2 (R01700, EC 1.2.4.2). Catalysed by 2-oxoglutarate dehydrogenase E1 component: sucA.
(5) [Dihydrolipoyllysine-residue succinyltransferase] S-succinyldihydrolipoyllysine <=> Succinyl-CoA + Enzyme N6-(dihydrolipoyl)lysine. Succinyl-CoA + Enzyme N6-(dihydrolipoyl)lysine <=> CoA + [Dihydrolipoyllysine-residue succinyltransferase] S-succinyldihydrolipoyllysine (R02570, EC 2.3.1.61). Catalysed by 2-oxoglutarate dehydrogenase E2 component (dihydrolipoamide succinyltransferase): sucB (PputUW4_03800).
(6) Enzyme N6-(dihydrolipoyl)lysine <=> Enzyme N6-(lipoyl)lysine. Enzyme N6-(dihydrolipoyl)lysine + NAD+ <=> Enzyme N6-(lipoyl)lysine + NADH + H+ (R07618, EC 1.8.1.4). Catalysed by dihydrolipoyl dehydrogenase: lpdA1 (PputUW4_02965), lpdA2 (PputUW4_03799), lpdA3 (PputUW4_05411).
(7) Succinyl-CoA <=> Succinate. ATP + Succinate + CoA <=> ADP + Orthophosphate + Succinyl-CoA (R00405, EC 6.2.1.5). Catalysed by succinyl-CoA synthetase alpha subunit: sucD (PputUW4_03797); succinyl-CoA synthetase beta subunit: sucC (PputUW4_03798). Alternatively: Succinyl-CoA + Acetate <=> Acetyl-CoA + Succinate (R10343, EC 2.8.3.18). Catalysed by succinyl-CoA:acetate CoA-transferase: cat1 (PputUW4_00103).
(8) Succinate <=> Fumarate. Quinone + Succinate <=> Hydroquinone + Fumarate (R02164, EC 1.3.5.1). Catalysed by succinate dehydrogenase flavoprotein subunit: sdhA (PputUW4_03803); succinate dehydrogenase iron-sulfur subunit: sdhB (PputUW4_03802); succinate dehydrogenase cytochrome b subunit: sdhC (PputUW4_03805); succinate dehydrogenase membrane anchor subunit: sdhD (PputUW4_03804).
(9) Fumarate <=> (S)-Malate. (S)-Malate <=> Fumarate + H2O (R01082, EC 4.2.1.2). Catalysed by fumarate hydratase, class I: PputUW4_04340; fumarate hydratase, class II: fumC (PputUW4_01343).
(10) (S)-Malate => Oxaloacetate. (S)-Malate + Quinone <=> Oxaloacetate + Hydroquinone (R00361, EC 1.1.5.4). Catalysed by malate dehydrogenase (quinone): mqo1 (PputUW4_02058), mqo2 (PputUW4_04558).

Reaction sequence 2:
(1) Pyruvate + Thiamin diphosphate => 2-(alpha-Hydroxyethyl)thiamine diphosphate. Pyruvate + Thiamin diphosphate <=> 2-(alpha-Hydroxyethyl)thiamine diphosphate + CO2 (R00014, EC 1.2.4.1). Catalysed by pyruvate dehydrogenase E1 component: aceE1 (PputUW4_00395), aceE2 (PputUW4_04151).
(2) 2-(alpha-Hydroxyethyl)thiamine diphosphate + Enzyme N6-(lipoyl)lysine <=> [Dihydrolipoyllysine-residue acetyltransferase] S-acetyldihydrolipoyllysine + Thiamin diphosphate (R03270, EC 1.2.4.1). Catalysed by pyruvate dehydrogenase E1 component: aceE1, aceE2.
(3) [Dihydrolipoyllysine-residue acetyltransferase] S-acetyldihydrolipoyllysine <=> Acetyl-CoA + Enzyme N6-(dihydrolipoyl)lysine. Acetyl-CoA + Enzyme N6-(dihydrolipoyl)lysine <=> CoA + [Dihydrolipoyllysine-residue acetyltransferase] S-acetyldihydrolipoyllysine (R02569, EC 2.3.1.12). Catalysed by pyruvate dehydrogenase E2 component (dihydrolipoyllysine-residue acetyltransferase): aceF1 (PputUW4_00394), aceF2 (PputUW4_04150).
* Alternative to steps 1-3: Pyruvate => Acetyl-CoA. Pyruvate + CoA + NAD+ <=> Acetyl-CoA + CO2 + NADH + H+ (R00209, EC 1.2.1.104). Catalysed by pyruvate dehydrogenase E1 component: aceE1, aceE2; dihydrolipoyl dehydrogenase: lpdA1, lpdA2, lpdA3; pyruvate dehydrogenase E2 component (dihydrolipoyllysine-residue acetyltransferase): aceF1, aceF2.
(4) Enzyme N6-(dihydrolipoyl)lysine <=> Enzyme N6-(lipoyl)lysine. Reaction R07618 (lpdA1, lpdA2, lpdA3), as in step 6 of reaction sequence 1.

Further reactions:
* Oxaloacetate => Phosphoenolpyruvate. ATP + Oxaloacetate <=> ADP + Phosphoenolpyruvate + CO2 (R00341, EC 4.1.1.49). Catalysed by phosphoenolpyruvate carboxykinase (ATP): pckA (PputUW4_00211).
* Pyruvate => Oxaloacetate. ATP + Pyruvate + HCO3- <=> ADP + Orthophosphate + Oxaloacetate (R00344, EC 6.4.1.1). Catalysed by pyruvate carboxylase subunit A: pycA (PputUW4_05384); pyruvate carboxylase subunit B: pycB (PputUW4_05383).

Compounds on the reference map, across all species:
Pyruvate; Acetyl-CoA; 2-Oxoglutarate; Oxaloacetate; Succinate; Thiamin diphosphate; Phosphoenolpyruvate; Succinyl-CoA; Fumarate; (S)-Malate; Citrate; Isocitrate; cis-Aconitate; 2-(alpha-Hydroxyethyl)thiamine diphosphate; Oxalosuccinate; 3-Carboxy-1-hydroxypropyl-ThPP; Enzyme N6-(lipoyl)lysine; Enzyme N6-(dihydrolipoyl)lysine; [Dihydrolipoyllysine-residue succinyltransferase] S-succinyldihydrolipoyllysine; [Dihydrolipoyllysine-residue acetyltransferase] S-acetyldihydrolipoyllysine

This pathway is Citrate cycle (TCA cycle) - Pseudomonas sp. UW4.
KEGG pathway ppuu00020
Class: Metabolism > Carbohydrate metabolism

The citrate cycle (TCA cycle, Krebs cycle) is an important aerobic pathway for the final steps of the oxidation of carbohydrates and fatty acids. The cycle starts with acetyl-CoA, the activated form of acetate, derived from glycolysis and pyruvate oxidation for carbohydrates and from beta oxidation of fatty acids. The two-carbon acetyl group in acetyl-CoA is transferred to the four-carbon compound of oxaloacetate to form the six-carbon compound of citrate. In a series of reactions two carbons in citrate are oxidized to CO2 and the reaction pathway supplies NADH for use in the oxidative phosphorylation and other metabolic processes. The pathway also supplies important precursor metabolites including 2-oxoglutarate. At the end of the cycle the remaining four-carbon part is transformed back to oxaloacetate. According to the genome sequence data, many organisms seem to lack genes for the full cycle, but contain genes for specific segments.

Modules complete in this genome:
* Citrate cycle, first carbon oxidation, oxaloacetate => 2-oxoglutarate (M00010)
* Citrate cycle, second carbon oxidation, 2-oxoglutarate => oxaloacetate (M00011)
* Gluconeogenesis, oxaloacetate => fructose-6P (M00003)
* Citrate cycle (TCA cycle, Krebs cycle) (M00009)
* Pyruvate oxidation, pyruvate => acetyl-CoA (M00307)
* Methylcitrate cycle (M00982)

Related pathways:
* Glycolysis / Gluconeogenesis; Ascorbate and aldarate metabolism; Fatty acid biosynthesis; Fatty acid degradation; Oxidative phosphorylation; Arginine biosynthesis; Alanine, aspartate and glutamate metabolism; Valine, leucine and isoleucine degradation; Tyrosine metabolism; D-Amino acid metabolism; Glyoxylate and dicarboxylate metabolism
